A KEGG organism pathway
Organism: Pasteurella aerogenes (Prokaryotes > Bacteria > other Gammaproteobacteria > unclassified Pasteurellaceae) (part 5 of 6)
Derived from the reference map by orthology, which does not show that the pathway is active here.

Further reactions
  Pyruvate <=> L-Cysteine. L-Cysteine + H2O <=> Hydrogen sulfide + Pyruvate + Ammonia (R00782, EC 4.4.1.13). Catalysed by cysteine-S-conjugate beta-lyase: metC.
  L-Cystine <=> Thiocysteine. L-Cystine + H2O <=> Pyruvate + Ammonia + Thiocysteine (R02408, EC 4.4.1.13). Catalysed by cysteine-S-conjugate beta-lyase: metC.
  L-Cysteate <=> 3-Sulfopyruvate. L-Cysteate + 2-Oxoglutarate <=> 3-Sulfopyruvate + L-Glutamate (R02433, EC 2.6.1.1). Catalysed by aspartate aminotransferase: aspC_1.
  D-Alanine <=> D-Alanyl-D-alanine. ATP + 2 D-Alanine <=> ADP + Orthophosphate + D-Alanyl-D-alanine (R01150, EC 6.3.2.4). Catalysed by D-alanine-D-alanine ligase: ddlB (NCTC13378_01312).
  3-Sulfinylpyruvate <=> 3-Sulfino-L-alanine. 3-Sulfino-L-alanine + 2-Oxoglutarate <=> 3-Sulfinylpyruvate + L-Glutamate (R02619, EC 2.6.1.1). Catalysed by aspartate aminotransferase: aspC_1.
  L-Cysteine + [Enzyme]-cysteine <=> [Enzyme]-S-sulfanylcysteine. [Enzyme]-cysteine + L-Cysteine <=> [Enzyme]-S-sulfanylcysteine + L-Alanine (R07460, EC 2.8.1.7). Catalysed by cysteine desulfurase: iscS (NCTC13378_00376).
  Mercaptopyruvate <=> L-Cysteine. L-Cysteine + 2-Oxoglutarate <=> Mercaptopyruvate + Glutamate (R00896, EC 2.6.1.1). Catalysed by aspartate aminotransferase: aspC_1.
  Phosphoenolpyruvate <=> Pyruvate. Nucleoside triphosphate + Pyruvate <=> NDP + Phosphoenolpyruvate (R02320, EC 2.7.1.40). Catalysed by pyruvate kinase: pykA.
  Oxaloacetate <=> Pyruvate. Oxaloacetate + 2 Sodium cation <=> Pyruvate + CO2 + 2 Sodium cation (R12212, EC 7.2.4.2). Catalysed by oxaloacetate decarboxylase (Na+ extruding) subunit alpha: oadA (NCTC13378_01916); oxaloacetate decarboxylase (Na+ extruding) subunit gamma: oadG (NCTC13378_01915); carboxybiotin decarboxylase: oadB (NCTC13378_01917).
  Glyoxylate <=> Glycolate. Glycolate + NAD+ <=> Glyoxylate + NADH + H+ (R00717, EC 1.1.1.29). Catalysed by glycerate dehydrogenase: NCTC13378_00953.
  2-Oxoglutarate <=> Succinyl-CoA. 2-Oxoglutarate + CoA + NAD+ <=> Succinyl-CoA + CO2 + NADH + H+ (R08549, EC 1.2.1.105). Catalysed by 2-oxoglutarate dehydrogenase E1 component: sucA; dihydrolipoyl dehydrogenase: lpd; 2-oxoglutarate dehydrogenase E2 component (dihydrolipoamide succinyltransferase): sucB.
  (S)-Methylmalonate semialdehyde <=> Propanoyl-CoA. (S)-Methylmalonate semialdehyde + CoA + NAD+ <=> Propanoyl-CoA + CO2 + NADH + H+ (R00935, EC 1.2.1.27). Catalysed by malonate-semialdehyde dehydrogenase (acetylating) / methylmalonate-semialdehyde dehydrogenase: hpcC.
  2,5-Dihydroxybenzoate <=> Maleylpyruvate. 2,5-Dihydroxybenzoate + Oxygen <=> Maleylpyruvate (R02656, EC 1.13.11.4). Catalysed by gentisate 1,2-dioxygenase: NCTC13378_01980.
  3-Fumarylpyruvate <=> Fumarate + Pyruvate. 3-Fumarylpyruvate + H2O <=> Fumarate + Pyruvate (R01085, EC 3.7.1.20). Catalysed by fumarylpyruvate hydrolase: hpaG2 (NCTC13378_01979).
  Itaconate <=> Itaconyl-CoA. ATP + Itaconate + CoA <=> ADP + Orthophosphate + Itaconyl-CoA (R02404, EC 6.2.1.5). Catalysed by succinyl-CoA synthetase alpha subunit: sucD; succinyl-CoA synthetase beta subunit: sucC.
  Glycerone phosphate <=> Methylglyoxal. Glycerone phosphate <=> Methylglyoxal + Orthophosphate (R01016, EC 4.2.3.3). Catalysed by methylglyoxal synthase: mgsA (NCTC13378_01013).
  2-Deoxy-5-keto-D-gluconic acid 6-phosphate <=> 2-Deoxy-5-keto-D-gluconic acid. 2-Deoxy-5-keto-D-gluconic acid + ATP <=> 2-Deoxy-5-keto-D-gluconic acid 6-phosphate + ADP (R05661, EC 2.7.1.92). Catalysed by 5-dehydro-2-deoxygluconokinase: scrK_2 (NCTC13378_01483).
  D-Ribulose 5-phosphate <=> D-Ribitol 5-phosphate. D-Ribitol 5-phosphate + NADP+ <=> D-Ribulose 5-phosphate + NADPH + H+ (R01525, EC 1.1.1.405). Catalysed by ribitol-5-phosphate 2-dehydrogenase (NADP+): NCTC13378_01387.
  GTP <=> GMP. GTP + H2O <=> GMP + Diphosphate (R00426, EC 3.6.1.9). Catalysed by nucleoside triphosphate diphosphatase: mazG.
  GTP <=> Guanosine 3'-diphosphate 5'-triphosphate. ATP + GTP <=> AMP + Guanosine 3'-diphosphate 5'-triphosphate (R00429, EC 2.7.6.5). Catalysed by GTP pyrophosphokinase: relA (NCTC13378_01860); GTP diphosphokinase / guanosine-3',5'-bis(diphosphate) 3'-diphosphatase: spoT (NCTC13378_00166).
  Guanosine 3'-diphosphate 5'-triphosphate <=> Guanosine 3',5'-bis(diphosphate). Guanosine 3'-diphosphate 5'-triphosphate + H2O <=> Guanosine 3',5'-bis(diphosphate) + Orthophosphate (R03409, EC 3.6.1.11, 3.6.1.40). Catalysed by exopolyphosphatase / guanosine-5'-triphosphate,3'-diphosphate pyrophosphatase: gppA (NCTC13378_00194).
  Guanosine 3',5'-bis(diphosphate) <=> GDP. Guanosine 3',5'-bis(diphosphate) + H2O <=> GDP + Diphosphate (R00336, EC 3.1.7.2). Catalysed by GTP diphosphokinase / guanosine-3',5'-bis(diphosphate) 3'-diphosphatase: spoT.
  GDP <=> GTP. GTP + Pyruvate <=> GDP + Phosphoenolpyruvate (R00430, EC 2.7.1.40). Catalysed by pyruvate kinase: pykA.
  GTP <=> 3',5'-Cyclic GMP. GTP <=> 3',5'-Cyclic GMP + Diphosphate (R00434, EC 4.6.1.1). Catalysed by adenylate cyclase, class 1: cya (NCTC13378_00301).
  Guanine <=> GMP. GMP + Diphosphate <=> Guanine + 5-Phospho-alpha-D-ribose 1-diphosphate (R01229, EC 2.4.2.22, 2.4.2.8). Catalysed by hypoxanthine phosphoribosyltransferase: hpt (NCTC13378_01367); xanthine phosphoribosyltransferase: gpt (NCTC13378_02109).
  Xanthine <=> Xanthosine 5'-phosphate. Xanthosine 5'-phosphate + Diphosphate <=> Xanthine + 5-Phospho-alpha-D-ribose 1-diphosphate (R02142, EC 2.4.2.22, 2.4.2.8). Catalysed by hypoxanthine phosphoribosyltransferase: hpt; xanthine phosphoribosyltransferase: gpt.
  Xanthosine 5'-phosphate <=> Xanthosine. Xanthosine 5'-phosphate + H2O <=> Xanthosine + Orthophosphate (R02719, EC 3.1.3.5). Catalysed by 5'/3'-nucleotidase: surE.
  Xanthosine <=> Xanthine. Xanthosine + Orthophosphate <=> Xanthine + alpha-D-Ribose 1-phosphate (R02297, EC 2.4.2.1). Catalysed by purine-nucleoside phosphorylase: deoD.
  dGTP <=> dGMP. dGTP + H2O <=> dGMP + Diphosphate (R01855, EC 3.6.1.-). Catalysed by XTP/dITP diphosphohydrolase: NCTC13378_01552.
  dGTP <=> Deoxyguanosine. dGTP + H2O <=> Deoxyguanosine + Triphosphate (R01856, EC 3.1.5.1). Catalysed by dGTPase: dgt (NCTC13378_00896).
  Deoxyguanosine <=> dGMP. dGMP + H2O <=> Deoxyguanosine + Orthophosphate (R01968, EC 3.1.3.5, 3.1.3.89). Catalysed by 5'/3'-nucleotidase: surE; 5'-deoxynucleotidase: yfbR (NCTC13378_00526).
  Deoxyguanosine <=> Guanine. Deoxyguanosine + Orthophosphate <=> Guanine + 2-Deoxy-D-ribose 1-phosphate (R01969, EC 2.4.2.1). Catalysed by purine-nucleoside phosphorylase: deoD.
  GTP <=> dGTP. GTP + Formate <=> dGTP + CO2 + H2O (R11633, EC 1.1.98.6). Catalysed by ribonucleoside-triphosphate reductase (formate): nrdD (NCTC13378_00322).
  Dihydrofolate <=> Folate. Dihydrofolate + NAD+ <=> Folate + NADH + H+ (R02235, EC 1.5.1.3). Catalysed by dihydrofolate reductase: folA.
  Folate <=> Tetrahydrofolate. Tetrahydrofolate + 2 NAD+ <=> Folate + 2 NADH + 2 H+ (R00937, EC 1.5.1.3). Catalysed by dihydrofolate reductase: folA.
  Tetrahydrofolate <=> 10-Formyltetrahydrofolate. 10-Formyltetrahydrofolate + H2O <=> Formate + Tetrahydrofolate (R00944, EC 3.5.1.10). Catalysed by formyltetrahydrofolate deformylase: purU (NCTC13378_00922).
  Folinic acid <=> 5,10-Methenyltetrahydrofolate. ATP + Folinic acid + H+ <=> ADP + Orthophosphate + 5,10-Methenyltetrahydrofolate (R02301, EC 6.3.3.2). Catalysed by 5-formyltetrahydrofolate cyclo-ligase: NCTC13378_00010.
  Tetrahydrofolate <=> 10-Formyltetrahydrofolate. L-Methionyl-tRNA + 10-Formyltetrahydrofolate <=> Tetrahydrofolate + N-Formylmethionyl-tRNA (R03940, EC 2.1.2.9). Catalysed by methionyl-tRNA formyltransferase: fmt (NCTC13378_01570).
  Tetrahydrofolate <=> 5,10-Methenyltetrahydrofolate. 5'-Phosphoribosylglycinamide + 5,10-Methenyltetrahydrofolate + H2O <=> 5'-Phosphoribosyl-N-formylglycinamide + Tetrahydrofolate (R04326, EC 2.1.2.2). Catalysed by phosphoribosylglycinamide formyltransferase 1: purN.
  Folate <=> Tetrahydrofolate. Tetrahydrofolate + 2 NADP+ <=> Folate + 2 NADPH + 2 H+ (R00940, EC 1.5.1.3). Catalysed by dihydrofolate reductase: folA.
  Dihydrofolate <=> Folate. Dihydrofolate + NADP+ <=> Folate + NADPH + H+ (R02236, EC 1.5.1.3). Catalysed by dihydrofolate reductase: folA.
  Thiosulfate <=> Sulfite. Thiosulfate + Cyanide ion <=> Sulfite + Thiocyanate (R01931, EC 2.8.1.1). Catalysed by thiosulfate sulfurtransferase: glpE (NCTC13378_01468).
  P1,P4-Bis(5'-adenosyl)tetraphosphate <=> ADP. P1,P4-Bis(5'-adenosyl)tetraphosphate + H2O <=> 2 ADP (R00125, EC 3.6.1.41). Catalysed by bis(5'-nucleosyl)-tetraphosphatase (symmetrical): apaH (NCTC13378_00130).
  AMP <=> Adenine. AMP + H2O <=> Adenine + D-Ribose 5-phosphate (R00182, EC 3.2.2.4). Catalysed by pyrimidine/purine-5'-nucleotide nucleosidase: ygdH (NCTC13378_01021).
  Adenosine <=> Adenine. Adenosine + Orthophosphate <=> Adenine + alpha-D-Ribose 1-phosphate (R01561, EC 2.4.2.1). Catalysed by purine-nucleoside phosphorylase: deoD; purine-nucleoside/S-methyl-5'-thioadenosine phosphorylase / adenosine deaminase: yfiH.
  AMP <=> Adenine. AMP + Diphosphate <=> Adenine + 5-Phospho-alpha-D-ribose 1-diphosphate (R00190, EC 2.4.2.7). Catalysed by adenine phosphoribosyltransferase: apt (NCTC13378_00465).
  ATP <=> AMP. ATP + H2O <=> AMP + Diphosphate (R00087, EC 3.6.1.9). Catalysed by nucleoside triphosphate diphosphatase: mazG.
  ATP <=> 3',5'-Cyclic AMP. ATP <=> 3',5'-Cyclic AMP + Diphosphate (R00089, EC 4.6.1.1). Catalysed by adenylate cyclase, class 1: cya.
  3',5'-Cyclic AMP <=> AMP. 3',5'-Cyclic AMP + H2O <=> AMP (R00191, EC 3.1.4.53). Catalysed by 3',5'-cyclic-AMP phosphodiesterase: icc (NCTC13378_00316).
  dATP <=> dADP. dATP + Pyruvate <=> dADP + Phosphoenolpyruvate (R01138, EC 2.7.1.40). Catalysed by pyruvate kinase: pykA.
  dADP <=> dAMP. ATP + dAMP <=> ADP + dADP (R01547, EC 2.7.4.3). Catalysed by adenylate kinase: adk.
  dAMP <=> Deoxyadenosine. dAMP + H2O <=> Deoxyadenosine + Orthophosphate (R02088, EC 3.1.3.5, 3.1.3.89). Catalysed by 5'/3'-nucleotidase: surE; 5'-deoxynucleotidase: yfbR.
  Deoxyadenosine <=> Adenine. Deoxyadenosine + Orthophosphate <=> Adenine + 2-Deoxy-D-ribose 1-phosphate (R02557, EC 2.4.2.1). Catalysed by purine-nucleoside phosphorylase: deoD.
  ATP <=> dATP. ATP + Formate <=> dATP + CO2 + H2O (R11634, EC 1.1.98.6). Catalysed by ribonucleoside-triphosphate reductase (formate): nrdD.
  Dimethyl sulfide <=> Dimethyl sulfoxide. Dimethyl sulfide + Menaquinone + H2O <=> Dimethyl sulfoxide + Menaquinol (R09501, EC 1.8.5.3). Catalysed by anaerobic dimethyl sulfoxide reductase subunit A: dmsA_2 (NCTC13378_02076); anaerobic dimethyl sulfoxide reductase subunit B: dmsB_2 (NCTC13378_02077); anaerobic dimethyl sulfoxide reductase subunit C: dmsC (NCTC13378_02078).
  1-(5'-Phosphoribosyl)-5-amino-4-imidazolecarboxamide <=> 5-Amino-4-imidazolecarboxyamide. 1-(5'-Phosphoribosyl)-5-amino-4-imidazolecarboxamide + Diphosphate <=> 5-Amino-4-imidazolecarboxyamide + 5-Phospho-alpha-D-ribose 1-diphosphate (R04378, EC 2.4.2.7). Catalysed by adenine phosphoribosyltransferase: apt.
  Hypoxanthine <=> Deoxyinosine. Deoxyinosine + Orthophosphate <=> Hypoxanthine + 2-Deoxy-D-ribose 1-phosphate (R02748, EC 2.4.2.1). Catalysed by purine-nucleoside phosphorylase: deoD.
  IMP <=> Hypoxanthine. IMP + Diphosphate <=> Hypoxanthine + 5-Phospho-alpha-D-ribose 1-diphosphate (R01132, EC 2.4.2.8). Catalysed by hypoxanthine phosphoribosyltransferase: hpt.
  Dimethylallyl diphosphate <=> tRNA containing 6-isopentenyladenosine. Dimethylallyl diphosphate + tRNA adenine <=> Diphosphate + tRNA containing 6-isopentenyladenosine (R01122, EC 2.5.1.75). Catalysed by tRNA dimethylallyltransferase: miaA (NCTC13378_01151).
  3-Methyl-2-oxobutanoic acid <=> L-Valine. L-Valine + Pyruvate <=> 3-Methyl-2-oxobutanoic acid + L-Alanine (R01215, EC 2.6.1.66). Catalysed by alanine-synthesizing transaminase: NCTC13378_01523.
  2-Oxobutanoate <=> Propanoyl-CoA. 2-Oxobutanoate + CoA <=> Propanoyl-CoA + Formate (R06987, EC 2.3.1.54). Catalysed by formate C-acetyltransferase: pflB.
  alpha-D-Glucose <=> D-Fructose (R00878, EC 5.3.1.5). Catalysed by xylose isomerase: xylA (NCTC13378_01904).
  D-Fructose <=> D-Fructose 6-phosphate. ATP + D-Fructose <=> ADP + D-Fructose 6-phosphate (R00760, EC 2.7.1.4). Catalysed by fructokinase: scrK_1 (NCTC13378_00409).
  D-Fructose 1-phosphate <=> Glycerone phosphate. D-Fructose 1-phosphate <=> Glycerone phosphate + D-Glyceraldehyde (R02568, EC 4.1.2.13). Catalysed by fructose-bisphosphate aldolase, class II: fba.
  D-Fructose 1-phosphate <=> D-Fructose 1,6-bisphosphate. ATP + D-Fructose 1-phosphate <=> ADP + D-Fructose 1,6-bisphosphate (R13203, EC 2.7.1.56). Catalysed by 1-phosphofructokinase: fruK (NCTC13378_01993).
  D-Mannose <=> D-Mannose 6-phosphate. Protein N(pi)-phospho-L-histidine + D-Mannose <=> Protein histidine + D-Mannose 6-phosphate (R02630, EC 2.7.1.191). Catalysed by mannose PTS system EIIAB component: manX_1 (NCTC13378_00065), manX_2 (NCTC13378_00296); mannose PTS system EIIC component: manY_1 (NCTC13378_00066), manY_2 (NCTC13378_00295); mannose PTS system EIID component: manZ_1 (NCTC13378_00067), manZ_2 (NCTC13378_00294).
  D-Fructose <=> D-Fructose 1-phosphate. Protein N(pi)-phospho-L-histidine + D-Fructose <=> Protein histidine + D-Fructose 1-phosphate (R03232, EC 2.7.1.202). Catalysed by fructose PTS system EIIBC or EIIC component: fruA (NCTC13378_01994).
  alpha-D-Glucose <=> beta-D-Glucose (R01602, EC 5.1.3.3). Catalysed by aldose 1-epimerase: galM.
  alpha-D-Glucose 6-phosphate <=> alpha-D-Glucose. Protein N(pi)-phospho-L-histidine + D-Glucose <=> Protein histidine + alpha-D-Glucose 6-phosphate (R02738, EC 2.7.1.199). Catalysed by sugar PTS system EIIA component: crr (NCTC13378_00623).
  CTP <=> CMP. CTP + H2O <=> CMP + Diphosphate (R00515, EC 3.6.1.9). Catalysed by nucleoside triphosphate diphosphatase: mazG.
  CMP <=> Cytosine. CMP + H2O <=> Cytosine + D-Ribose 5-phosphate (R00510, EC 3.2.2.10). Catalysed by pyrimidine/purine-5'-nucleotide nucleosidase: ygdH.
  CMP <=> Cytidine. CMP + H2O <=> Cytidine + Orthophosphate (R00511, EC 3.1.3.5). Catalysed by 5'/3'-nucleotidase: surE.
  Cytidine <=> Uridine. Cytidine + H2O <=> Uridine + Ammonia (R01878, EC 3.5.4.5). Catalysed by cytidine deaminase: cdd (NCTC13378_00866).
  Uracil <=> Cytosine. Cytosine + H2O <=> Uracil + Ammonia (R00974, EC 3.5.4.1). Catalysed by cytosine/creatinine deaminase: codA (NCTC13378_00677).
  CMP <=> Cytidine. ATP + Cytidine <=> ADP + CMP (R00513, EC 2.7.1.48). Catalysed by uridine kinase: udk (NCTC13378_00279).
  CMP <=> Cytidine. UTP + Cytidine <=> UDP + CMP (R00516). Catalysed by uridine kinase: udk.
  CMP <=> Cytidine. GTP + Cytidine <=> GDP + CMP (R00517, EC 2.7.1.48). Catalysed by uridine kinase: udk.
  CMP <=> Cytidine. dATP + Cytidine <=> dADP + CMP (R01548). Catalysed by uridine kinase: udk.
  CMP <=> Cytidine. dGTP + Cytidine <=> dGDP + CMP (R02091). Catalysed by uridine kinase: udk.
  CMP <=> Cytidine. dCTP + Cytidine <=> dCDP + CMP (R02371). Catalysed by uridine kinase: udk.
  CMP <=> Cytidine. dUTP + Cytidine <=> dUDP + CMP (R02372). Catalysed by uridine kinase: udk.
  CDP <=> CMP. ATP + CMP <=> ADP + CDP (R00512, EC 2.7.4.25). Catalysed by CMP/dCMP kinase: cmk (NCTC13378_00475).
  dCTP <=> dUTP. dCTP + H2O <=> dUTP + Ammonia (R02325, EC 3.5.4.13). Catalysed by dCTP deaminase: dcd (NCTC13378_00280).
  dUDP <=> dUMP. ATP + dUMP <=> ADP + dUDP (R02098, EC 2.7.4.9). Catalysed by dTMP kinase: tmk.
  dUTP <=> UTP. UTP + Formate <=> dUTP + CO2 + H2O (R11635, EC 1.1.98.6). Catalysed by ribonucleoside-triphosphate reductase (formate): nrdD.
  CTP <=> dCTP. CTP + Formate <=> dCTP + CO2 + H2O (R11636, EC 1.1.98.6). Catalysed by ribonucleoside-triphosphate reductase (formate): nrdD.
  Glutaconyl-1-CoA <=> Crotonoyl-CoA. Glutaconyl-1-CoA <=> Crotonoyl-CoA + CO2 (R03028, EC 1.3.8.6, 7.2.4.5). Catalysed by carboxybiotin decarboxylase: oadB.
  L-Serine <=> Dehydroalanine. L-Serine <=> Dehydroalanine + H2O (R00590, EC 4.3.1.17). Catalysed by L-serine dehydratase: sdaA.
  L-Serine <=> 5,10-Methylenetetrahydromethanopterin. L-Serine + 5,6,7,8-Tetrahydromethanopterin <=> 5,10-Methylenetetrahydromethanopterin + Glycine + H2O (R09099, EC 2.1.2.1). Catalysed by glycine hydroxymethyltransferase: glyA.
  Chitobiose <=> N-Acetyl-D-glucosamine. Chitobiose + H2O <=> 2 N-Acetyl-D-glucosamine (R00022, EC 3.2.1.52). Catalysed by beta-N-acetylhexosaminidase: nagZ (NCTC13378_01432).
  Uroporphyrinogen I <=> Coproporphyrinogen I. Uroporphyrinogen I <=> Coproporphyrinogen I + 4 CO2 (R04972, EC 4.1.1.37). Catalysed by uroporphyrinogen decarboxylase: hemE.
  Hydroxyproline <=> L-1-Pyrroline-3-hydroxy-5-carboxylate. Hydroxyproline + NAD+ <=> L-1-Pyrroline-3-hydroxy-5-carboxylate + NADH + H+ (R03291, EC 1.5.1.2). Catalysed by pyrroline-5-carboxylate reductase: proC.
  Hydroxyproline <=> L-1-Pyrroline-3-hydroxy-5-carboxylate. Hydroxyproline + NADP+ <=> L-1-Pyrroline-3-hydroxy-5-carboxylate + NADPH + H+ (R03293, EC 1.5.1.2). Catalysed by pyrroline-5-carboxylate reductase: proC.
  alpha-D-Ribose 1-phosphate <=> D-Ribose 5-phosphate (R01057, EC 5.4.2.7). Catalysed by phosphopentomutase: deoB (NCTC13378_00109).
  UMP <=> UTP. UTP + H2O <=> UMP + Diphosphate (R00662, EC 3.6.1.9). Catalysed by nucleoside triphosphate diphosphatase: mazG.
  UMP <=> Uridine. UMP + H2O <=> Uridine + Orthophosphate (R00963, EC 3.1.3.5). Catalysed by 5'/3'-nucleotidase: surE.
  UMP <=> Uracil. UMP + Diphosphate <=> Uracil + 5-Phospho-alpha-D-ribose 1-diphosphate (R00966, EC 2.4.2.9). Catalysed by uracil phosphoribosyltransferase: upp (NCTC13378_01206); pyrimidine operon attenuation protein / uracil phosphoribosyltransferase: pyrR (NCTC13378_00135).
  UMP <=> Uridine. UTP + Uridine <=> UDP + UMP (R00967). Catalysed by uridine kinase: udk.
  UMP <=> Uridine. GTP + Uridine <=> GDP + UMP (R00968, EC 2.7.1.48). Catalysed by uridine kinase: udk.
  UMP <=> Uridine. ITP + Uridine <=> IDP + UMP (R00970). Catalysed by uridine kinase: udk.
  UMP <=> Uridine. dGTP + Uridine <=> dGDP + UMP (R01880). Catalysed by uridine kinase: udk.
  UMP <=> Uridine. dTTP + Uridine <=> dTDP + UMP (R02097). Catalysed by uridine kinase: udk.
  UMP <=> Uridine. dCTP + Uridine <=> dCDP + UMP (R02327). Catalysed by uridine kinase: udk.
  UMP <=> Uridine. dUTP + Uridine <=> dUDP + UMP (R02332). Catalysed by uridine kinase: udk.
  UMP <=> Uracil. UMP + H2O <=> Uracil + D-Ribose 5-phosphate (R12955, EC 3.2.2.10). Catalysed by pyrimidine/purine-5'-nucleotide nucleosidase: ygdH.
  Riboflavin <=> FMN. FMN + H2O <=> Riboflavin + Orthophosphate (R00548, EC 3.1.3.102). Catalysed by FMN hydrolase / 5-amino-6-(5-phospho-D-ribitylamino)uracil phosphatase: yigB.
  Thiamin diphosphate <=> Thiamin monophosphate. Thiamin diphosphate + H2O <=> Thiamin monophosphate + Orthophosphate (R00615, EC 3.6.1.-). Catalysed by ribosome biogenesis GTPase / thiamine phosphate phosphatase: rsgA.
  Thiamin diphosphate <=> Thiamin triphosphate. Thiamin diphosphate + ADP <=> Thiamin triphosphate + AMP (R11319, EC 2.7.4.3). Catalysed by adenylate kinase: adk.
  Inositol 1-phosphate <=> myo-Inositol. Inositol 1-phosphate + H2O <=> myo-Inositol + Orthophosphate (R01185, EC 3.1.3.25). Catalysed by myo-inositol-1(or 4)-monophosphatase: suhB.
  myo-Inositol <=> 2,4,6/3,5-Pentahydroxycyclohexanone. myo-Inositol + NAD+ <=> 2,4,6/3,5-Pentahydroxycyclohexanone + NADH + H+ (R01183, EC 1.1.1.18). Catalysed by myo-inositol 2-dehydrogenase / D-chiro-inositol 1-dehydrogenase: ydgJ_1 (NCTC13378_00177).
  2,4,6/3,5-Pentahydroxycyclohexanone <=> 3D-3,5/4-Trihydroxycyclohexane-1,2-dione. 2,4,6/3,5-Pentahydroxycyclohexanone <=> 3D-3,5/4-Trihydroxycyclohexane-1,2-dione + H2O (R02782, EC 4.2.1.44). Catalysed by inosose dehydratase: iolE_1 (NCTC13378_00176), iolE_2 (NCTC13378_00179).
  3D-3,5/4-Trihydroxycyclohexane-1,2-dione <=> 5-Deoxy-D-glucuronate. 3D-3,5/4-Trihydroxycyclohexane-1,2-dione + H2O <=> 5-Deoxy-D-glucuronate (R08603, EC 3.7.1.22). Catalysed by 3D-(3,5/4)-trihydroxycyclohexane-1,2-dione acylhydrolase (decyclizing): ilvG_1 (NCTC13378_00175).
  5-Deoxy-D-glucuronate <=> 2-Deoxy-5-keto-D-gluconic acid (R08503, EC 5.3.1.30). Catalysed by 5-deoxy-glucuronate isomerase: iolB (NCTC13378_01491).
  Menaquinone <=> Menaquinol. Menaquinone + H+ + NADH <=> Menaquinol + NAD+ (R02964, EC 1.6.5.2). Catalysed by NAD(P)H dehydrogenase (quinone): kefF_2 (NCTC13378_00633).
  2-Polyprenyl-6-methoxyphenol <=> 2-Polyprenyl-6-methoxy-1,4-benzoquinone. 2-Polyprenyl-6-methoxyphenol + Oxygen <=> 2-Polyprenyl-6-methoxy-1,4-benzoquinone + H2O (R08773, EC 1.14.13.-). Catalysed by 2-octaprenyl-6-methoxyphenol hydroxylase: ubiH.
  2-Polyprenyl-6-methoxy-1,4-benzoquinone <=> 2-Polyprenyl-3-methyl-6-methoxy-1,4-benzoquinone. 2-Polyprenyl-6-methoxy-1,4-benzoquinone + S-Adenosyl-L-methionine <=> 2-Polyprenyl-3-methyl-6-methoxy-1,4-benzoquinone + S-Adenosyl-L-homocysteine (R08774). Catalysed by demethylmenaquinone methyltransferase / 2-methoxy-6-polyprenyl-1,4-benzoquinol methylase: ubiE.
  2-Polyprenyl-3-methyl-6-methoxy-1,4-benzoquinone <=> 2-Polyprenyl-3-methyl-5-hydroxy-6-methoxy-1,4-benzoquinone. 2-Polyprenyl-3-methyl-6-methoxy-1,4-benzoquinone + Reduced acceptor + Oxygen <=> 2-Polyprenyl-3-methyl-5-hydroxy-6-methoxy-1,4-benzoquinone + Acceptor + H2O (R08775, EC 1.14.13.-). Catalysed by 3-demethoxyubiquinol 3-hydroxylase: ubiF.
  Links Ubiquinol and Ubiquinone. 2 Ubiquinol + Oxygen + 4 H+ <=> 2 Ubiquinone + 2 H2O + 4 H+ (R11325, EC 7.1.1.7). Catalysed by cytochrome bd ubiquinol oxidase subunit I: cydA (NCTC13378_01365); cytochrome bd ubiquinol oxidase subunit II: cydB (NCTC13378_01364).
  meso-2,6-Diaminoheptanedioate <=> UDP-N-acetylmuramoyl-L-alanyl-gamma-D-glutamyl-meso-2,6-diaminopimelate. ATP + UDP-N-acetylmuramoyl-L-alanyl-D-glutamate + meso-2,6-Diaminoheptanedioate <=> ADP + Orthophosphate + UDP-N-acetylmuramoyl-L-alanyl-gamma-D-glutamyl-meso-2,6-diaminopimelate (R02788, EC 6.3.2.13). Catalysed by UDP-N-acetylmuramoyl-L-alanyl-D-glutamate--2,6-diaminopimelate ligase: murE (NCTC13378_01319).
  UDP-N-acetylmuramoyl-L-alanyl-gamma-D-glutamyl-meso-2,6-diaminopimelate <=> UDP-N-acetylmuramoyl-L-alanyl-D-glutamyl-6-carboxy-L-lysyl-D-alanyl-D-alanine. ATP + UDP-N-acetylmuramoyl-L-alanyl-gamma-D-glutamyl-meso-2,6-diaminopimelate + D-Alanyl-D-alanine <=> ADP + Orthophosphate + UDP-N-acetylmuramoyl-L-alanyl-D-glutamyl-6-carboxy-L-lysyl-D-alanyl-D-alanine (R04617, EC 6.3.2.10). Catalysed by UDP-N-acetylmuramoyl-tripeptide--D-alanyl-D-alanine ligase: murF (NCTC13378_01318).
  UDP-N-acetylmuramoyl-L-alanyl-D-glutamyl-6-carboxy-L-lysyl-D-alanyl-D-alanine <=> Undecaprenyl-diphospho-N-acetylmuramoyl-L-alanyl-D-glutamyl-meso-2,6-diaminopimeloyl-D-alanyl-D-alanine. UDP-N-acetylmuramoyl-L-alanyl-D-glutamyl-6-carboxy-L-lysyl-D-alanyl-D-alanine + di-trans,poly-cis-Undecaprenyl phosphate <=> UMP + Undecaprenyl-diphospho-N-acetylmuramoyl-L-alanyl-D-glutamyl-meso-2,6-diaminopimeloyl-D-alanyl-D-alanine (R05630, EC 2.7.8.13). Catalysed by phospho-N-acetylmuramoyl-pentapeptide-transferase: mraY (NCTC13378_01317).
  Undecaprenyl-diphospho-N-acetylmuramoyl-L-alanyl-D-glutamyl-meso-2,6-diaminopimeloyl-D-alanyl-D-alanine <=> Undecaprenyl-diphospho-N-acetylmuramoyl-(N-acetylglucosamine)-L-alanyl-D-glutamyl-meso-2,6-diaminopimeloyl-D-alanyl-D-alanine. Undecaprenyl-diphospho-N-acetylmuramoyl-L-alanyl-D-glutamyl-meso-2,6-diaminopimeloyl-D-alanyl-D-alanine + UDP-N-acetyl-alpha-D-glucosamine <=> Undecaprenyl-diphospho-N-acetylmuramoyl-(N-acetylglucosamine)-L-alanyl-D-glutamyl-meso-2,6-diaminopimeloyl-D-alanyl-D-alanine + UDP (R05032, EC 2.4.1.227). Catalysed by UDP-N-acetylglucosamine--N-acetylmuramyl-(pentapeptide) pyrophosphoryl-undecaprenol N-acetylglucosamine transferase: murG (NCTC13378_01314).
  UDP-glucose <=> D-Glucose 1-phosphate. UDP-glucose + H2O <=> UMP + D-Glucose 1-phosphate (R00287, EC 3.6.1.9). Catalysed by nucleoside triphosphate diphosphatase: mazG.
  Sucrose <=> D-Glucose + D-Fructose. Sucrose + H2O <=> D-Fructose + D-Glucose (R00801, EC 3.2.1.26). Catalysed by beta-fructofuranosidase: scrB (NCTC13378_00408).
  3-Dehydro-L-gulonate <=> (4R,5S)-4,5,6-Trihydroxy-2,3-dioxohexanoate. 3-Dehydro-L-gulonate + NAD+ <=> (4R,5S)-4,5,6-Trihydroxy-2,3-dioxohexanoate + NADH + H+ (R02637, EC 1.1.1.130). Catalysed by 3-dehydro-L-gulonate 2-dehydrogenase: dlgD (NCTC13378_00072).
  3-Dehydro-L-gulonate <=> (4R,5S)-4,5,6-Trihydroxy-2,3-dioxohexanoate. 3-Dehydro-L-gulonate + NADP+ <=> (4R,5S)-4,5,6-Trihydroxy-2,3-dioxohexanoate + NADPH + H+ (R02639, EC 1.1.1.130). Catalysed by 3-dehydro-L-gulonate 2-dehydrogenase: dlgD.
  3-Dehydro-L-gulonate <=> 3-Dehydro-L-gulonate 6-phosphate. 3-Dehydro-L-gulonate + ATP <=> 3-Dehydro-L-gulonate 6-phosphate + ADP (R07127, EC 2.7.1.53). Catalysed by L-xylulokinase: lyx (NCTC13378_00077).
  L-Xylulose <=> L-Xylulose 5-phosphate. ATP + L-Xylulose <=> ADP + L-Xylulose 5-phosphate (R01901, EC 2.7.1.53). Catalysed by L-xylulokinase: lyx.
  L-Arabinose <=> L-Ribulose (R01761, EC 5.3.1.4). Catalysed by L-arabinose isomerase: araA (NCTC13378_01757).
  O-Succinyl-L-homoserine <=> 2-Oxobutanoate. O-Succinyl-L-homoserine + H2O <=> 2-Oxobutanoate + Succinate + Ammonia (R00999, EC 2.5.1.48). Catalysed by cystathionine gamma-synthase: metB.
  O-Succinyl-L-homoserine <=> L-Homocysteine. O-Succinyl-L-homoserine + Hydrogen sulfide <=> L-Homocysteine + Succinate (R01288, EC 2.5.1.48). Catalysed by cystathionine gamma-synthase: metB.
  3-Hydroxyanthranilate <=> Cinnavalininate. 2 3-Hydroxyanthranilate + 4 Oxygen <=> Cinnavalininate + 2 Superoxide + 2 Hydrogen peroxide + 2 H+ (R02670, EC 1.11.1.6). Catalysed by catalase: katA (NCTC13378_00101).
  Nicotinate D-ribonucleotide <=> Nicotinate. Nicotinate D-ribonucleotide + Diphosphate + ADP + Orthophosphate <=> Nicotinate + 5-Phospho-alpha-D-ribose 1-diphosphate + ATP + H2O + H+ (R01724, EC 6.3.4.21). Catalysed by nicotinate phosphoribosyltransferase: NCTC13378_01999.
  Nicotinate D-ribonucleotide <=> Deamino-NAD+. Deamino-NAD+ + H2O <=> AMP + Nicotinate D-ribonucleotide (R03004, EC 3.6.1.22, 3.6.1.9). Catalysed by NAD+ diphosphatase: nudC (NCTC13378_02183); nucleoside triphosphate diphosphatase: mazG.
  Nicotinate D-ribonucleotide <=> Nicotinate D-ribonucleoside. Nicotinate D-ribonucleotide + H2O <=> Nicotinate D-ribonucleoside + Orthophosphate (R03346, EC 3.1.3.5). Catalysed by 5'/3'-nucleotidase: surE.
  Nicotinate D-ribonucleoside <=> Nicotinate. Nicotinate D-ribonucleoside + Orthophosphate <=> Nicotinate + alpha-D-Ribose 1-phosphate + H+ (R02295, EC 2.4.2.1). Catalysed by purine-nucleoside phosphorylase: deoD.
  NAD+ <=> NADP+. ATP + NAD+ <=> ADP + NADP+ (R00104, EC 2.7.1.23). Catalysed by NAD+ kinase: ppnK (NCTC13378_00402).
  NAD+ <=> Nicotinamide. NAD+ + Histone N6-acetyl-L-lysine + H2O <=> Nicotinamide + Histone-L-lysine + O-Acetyl-ADP-ribose + H+ (R10633, EC 2.3.1.286). Catalysed by NAD-dependent protein deacetylase/lipoamidase: cobB (NCTC13378_01245).
  NAD+ <=> Nicotinamide. NAD+ + Protein N6-acetyl-L-lysine + H2O <=> Nicotinamide + Protein lysine + O-Acetyl-ADP-ribose + H+ (R10634, EC 2.3.1.286). Catalysed by NAD-dependent protein deacetylase/lipoamidase: cobB.
  NAD+ <=> NADP+. NADPH + NAD+ + H+ <=> NADP+ + NADH + H+ (R13176, EC 7.1.1.1). Catalysed by proton-translocating NAD(P)+ transhydrogenase subunit alpha: pntA (NCTC13378_00563); proton-translocating NAD(P)+ transhydrogenase subunit beta: pntB_1 (NCTC13378_00564), pntB_2 (NCTC13378_00582).
  dGDP <=> dGTP. dGTP + Pyruvate <=> dGDP + Phosphoenolpyruvate (R01858, EC 2.7.1.40). Catalysed by pyruvate kinase: pykA.
  dGDP <=> dGMP. ATP + dGMP <=> ADP + dGDP (R02090, EC 2.7.4.8). Catalysed by guanylate kinase: gmk.
  dCDP <=> dCMP. ATP + dCMP <=> ADP + dCDP (R01665, EC 2.7.4.25). Catalysed by CMP/dCMP kinase: cmk.
  L-Galactonate <=> D-Tagaturonate. L-Galactonate + NAD+ <=> D-Tagaturonate + NADH + H+ (R12146, EC 1.1.1.414). Catalysed by L-galactonate 5-dehydrogenase: idnD_3 (NCTC13378_01838).
  L-Alanine <=> D-Alanine (R00401, EC 5.1.1.1). Catalysed by alanine racemase: alr (NCTC13378_00947).
  Formate <=> CO2. Formate + NAD+ <=> H+ + CO2 + NADH (R00519, EC 1.17.1.9). Catalysed by formate dehydrogenase iron-sulfur subunit: fdxH_2 (NCTC13378_00905); formate dehydrogenase subunit gamma: fdxI (NCTC13378_00906).
  Indole <=> L-Tryptophan. L-Serine + Indole <=> L-Tryptophan + H2O (R00674, EC 4.2.1.20). Catalysed by tryptophan synthase alpha chain: trpA; tryptophan synthase beta chain: trpB.
  Pyridoxamine phosphate <=> Pyridoxamine. ATP + Pyridoxamine <=> ADP + Pyridoxamine phosphate (R02493, EC 2.7.1.35). Catalysed by pyridoxine kinase: pdxY.
  D-Gluconic acid <=> D-Glucono-1,5-lactone. D-Glucono-1,5-lactone + H2O <=> D-Gluconic acid (R01519, EC 3.1.1.17). Catalysed by gluconolactonase: gnl.
  D-Gluconic acid <=> 6-Phospho-D-gluconate. ATP + D-Gluconic acid <=> ADP + 6-Phospho-D-gluconate (R01737, EC 2.7.1.12). Catalysed by gluconokinase: idnK (NCTC13378_01176).
  O-Phospho-L-serine <=> L-Cysteine. O-Phospho-L-serine + Hydrogen sulfide <=> L-Cysteine + Orthophosphate (R07274, EC 2.5.1.47). Catalysed by cysteine synthase: cysK.
  Thiamine <=> 5-(2-Hydroxyethyl)-4-methylthiazole + 4-Amino-5-hydroxymethyl-2-methylpyrimidine. Thiamine + H2O <=> 4-Amino-5-hydroxymethyl-2-methylpyrimidine + 5-(2-Hydroxyethyl)-4-methylthiazole + H+ (R02133, EC 3.5.99.2). Catalysed by thiaminase (transcriptional activator TenA): tenA (NCTC13378_01119).
  4-Amino-5-aminomethyl-2-methylpyrimidine <=> 4-Amino-5-hydroxymethyl-2-methylpyrimidine. 4-Amino-5-aminomethyl-2-methylpyrimidine + H2O <=> 4-Amino-5-hydroxymethyl-2-methylpyrimidine + Ammonia (R09993, EC 3.5.99.2). Catalysed by thiaminase (transcriptional activator TenA): tenA.
  Thymidine <=> dTMP. ATP + Thymidine <=> ADP + dTMP (R01567, EC 2.7.1.21). Catalysed by thymidine kinase: tdk (NCTC13378_02114).
  dTTP <=> dTMP. dTTP + H2O <=> dTMP + Diphosphate (R11323, EC 3.6.1.9). Catalysed by nucleoside triphosphate diphosphatase: mazG.
  dTMP <=> Thymine. dTMP + H2O <=> Thymine + 2-Deoxy-D-ribose 1-phosphate (R12956, EC 3.2.2.10). Catalysed by pyrimidine/purine-5'-nucleotide nucleosidase: ygdH.
  Thymidine <=> dTMP. dTMP + H2O <=> Thymidine + Orthophosphate (R01569, EC 3.1.3.5, 3.1.3.89). Catalysed by 5'/3'-nucleotidase: surE; 5'-deoxynucleotidase: yfbR.
  7,8-Diaminononanoate <=> 8-Amino-7-(carboxyamino)nonanoate. 7,8-Diaminononanoate + CO2 <=> 8-Amino-7-(carboxyamino)nonanoate (R12933, EC 6.3.3.3). Catalysed by dethiobiotin synthetase: bioD2, bioD1.
  Biotin <=> Biotinyl-5'-AMP. ATP + Biotin <=> Diphosphate + Biotinyl-5'-AMP (R01074, EC 6.3.4.15). Catalysed by BirA family transcriptional regulator, biotin operon repressor / biotin---[acetyl-CoA-carboxylase] ligase: birA (NCTC13378_00886).

Name of this pathway: Metabolic pathways - Pasteurella aerogenes
KEGG pathway paet01100
